AGORA2 Escherichia coli PA11: genome-scale metabolic model of Escherichia coli PA11 (version 2.01)
AGORA2 reconstructs the metabolism of human-associated microbes: drafts from KBase/ModelSEED refined with the DEMETER pipeline (Heinken et al. 2023, PMID 36658342).

The model has 3141 reactions, 2577 metabolites and 899 genes. Metabolites by compartment: cytosol 1483, extracellular space 547, periplasm 547.

Subsystems (reactions, genes):
- Transport, periplasmatic: 1128, 0
- Exchange/demand reaction: 569, 105
- Glycerophospholipid metabolism: 190, 31
- Drug metabolism: 184, 5
- Fatty acid synthesis: 126, 10
- Nucleotide interconversion: 77, 47
- Arginine and proline metabolism: 36, 36
- Cell wall biosynthesis: 36, 22
- Reactions with no subsystem: 36, 14
- Glycolysis/gluconeogenesis: 33, 42
- Lipopolysaccharide biosynthesis: 30, 22
- Valine, leucine, and isoleucine metabolism: 29, 28
- Ubiquinone and other terpenoid-quinone biosynthesis: 27, 17
- Phenylalanine metabolism: 25, 24
- Pentose phosphate pathway: 25, 19
- Pyruvate metabolism: 24, 34
- Folate metabolism: 24, 18
- Citric acid cycle: 23, 31
- Pyrimidine synthesis: 23, 17
- Methionine and cysteine metabolism: 20, 22
- Vitamin B12 metabolism: 20, 13
- Starch and sucrose metabolism: 20, 14
- Glycine, serine, alanine, and threonine metabolism: 20, 23
- Fructose and mannose metabolism: 19, 22
- Peptide metabolism: 18, 9
- NAD metabolism: 18, 16
- Biotin metabolism: 17, 9
- Terpenoid backbone biosynthesis: 16, 9
- Lysine metabolism: 15, 11
- Vitamin B6 metabolism: 14, 15
- Purine catabolism: 14, 15
- Pentose and glucuronate interconversions: 14, 15
- Thiamine metabolism: 14, 14
- Vitamin B2 metabolism: 14, 13
- Aminosugar metabolism: 13, 13
- Purine synthesis: 13, 11
- Histidine metabolism: 13, 10
- Glyoxylate and dicarboxylate metabolism: 13, 20
- CoA synthesis: 12, 11
- Pyrimidine catabolism: 12, 7
- Propanoate metabolism: 11, 12
- Tryptophan metabolism: 11, 12
- Glutamate metabolism: 10, 18
- Fatty acid oxidation: 10, 10
- Alanine and aspartate metabolism: 10, 12
- Heme synthesis: 9, 8
- Butanoate metabolism: 8, 7
- Glutathione metabolism: 8, 14
- Galactose metabolism: 8, 9
- Urea cycle: 7, 10
- Sulfur metabolism: 7, 9
- Ascorbate and aldarate metabolism: 6, 4
- Nitrogen metabolism: 6, 3
- Tyrosine metabolism: 5, 6
- Unassigned: 5, 3
- Nucleotide salvage pathway: 4, 4
- Others: 4, 4
- Cholesterol metabolism: 4, 3
- Bile acid metabolism: 3, 0
- Tetrahydrobiopterin metabolism: 3, 2
- Plant polysaccharide degradation: 3, 1
- Inositol phosphate metabolism: 3, 1
- ROS detoxification: 3, 7
- Aminobenzoate degradation: 2, 2
- Beta-alanine metabolism: 2, 2
- Biosynthesis of siderophore group nonribosomal peptides: 2, 2
- Nucleotide sugar metabolism: 2, 2
- tRNA Charging: 2, 2
- Carbon fixation pathways in prokaryotes: 1, 2
- Benzoate degradation: 1, 0
- Heparan sulfate degradation: 1, 1
- Miscellaneous: 1, 2
- Squalene and cholesterol synthesis: 1, 1
- Oxidative phosphorylation: 1, 1
- Lipoate metabolism: 1, 1
- Selenoamino acid metabolism: 1, 1
- Naphthalene degradation: 1, 1